Exchange and demand reactions in an organism or community that the file does not name
Subsystem of bin2.fa_assembly.RAST.mdl (vicru93/Community-scale-metabolic-modelling-in-AD), a genome-scale metabolic model of an organism or community that the file does not name. It holds 78 reactions.

Boundary reactions, extracellular space, both ways: Isethionate; Thiamin; Mg; ARSENOBETAINE; Formate; H2S; H2O; Pb; L-methionine R-oxide; D-Alanine; L-Methionine S-oxide; Co2+; crotonobetaine; Phosphate; L-Cysteate; Hg2+; Acetaldehyde; L-Glutamine; L-Valine; L-Proline; Tetrathionate; D-Lactate; H2S2O3; Folate; tricarballylate; Uracil; Cytosine; methanesulfonate; n-Butanol; L-Methionine; Citrate; Allantoin; D-Serine; Cd2+; NO; (R)-1,2-Propanediol; K+; H+; Taurine; Cl-; Cu2+; BET; Fe2+; Enterobactin; NH3; BIOT; Palmitate; Nitrous oxide; Acetate; Mn2+; D-Methionine; L-Serine; Ca2+; hexanesulfonate; Oxalate; Molybdate; tungstate; O2; Sulfite; butanesulfonate; H2; Glycine; Na+; ethanesulfonate; Fe-enterochlin; MOPS; CO2; Butyro-betaine; Pyruvate; L-Leucine; Sulfoacetate; fe3; L-Isoleucine; Ethanol; PPi; L-Tryptophan; Zn2+.

Boundary reactions, cytosol, leaves the system: Biomass.